One subsystem of iGD1348_working (diCenzo-GC/ViNE_Reconstruction), a genome-scale metabolic model of an organism or community that the file does not name: 12 reactions and 10 genes.
The model file names no subsystems; reactions are grouped by the subsystem or pathway that their identifiers have in BiGG, VMH, KEGG or MetaCyc, so a group may be only a fragment of its pathway.

reaction | equation | compartment | EC | gene rule | PMID
Pyruvate carboxylase | ATP + Pyruvate + H2CO3 => ADP + Phosphate + Oxaloacetate + H+ | cytosol | 6.4.1.1 | smc03895 | -
Citrate synthase type II | H2O + Acetyl-CoA + Oxaloacetate => CoA + H+ + Citrate | cytosol | 2.3.3.1, 2.3.3.16, 2.3.3.3 | smc02087 | -
citrate hydro-lyase | Citrate <=> H2O + cis-Aconitate | cytosol | 4.2.1.3, 4.2.1.4 | smc03846 | -
isocitrate hydro-lyase | Isocitrate <=> H2O + cis-Aconitate | cytosol | 4.2.1.3 | smc03846 | -
Malate dehydrogenase | NAD + L-Malate <=> NADH + Oxaloacetate + H+ | cytosol | 1.1.1.299, 1.1.1.37 | smc02479 | -
Isocitrate dehydrogenase  reaction 1 | NADP + Isocitrate <=> NADPH + H+ + Oxalosuccinate | cytosol | 1.1.1.42 | smc00480 | -
Isocitrate dehydrogenase  reaction 2 | H+ + Oxalosuccinate => CO2 + 2-Oxoglutarate | cytosol | 1.1.1.42, 4.1.1.- | smc00480 | -
2-oxoglutarate dehydrogenase E1 component   reaction 1 | 2-Oxoglutarate + TPP + H+ => CO2 + 3-Carboxy-1-hydroxypropyl-ThPP | cytosol | 1.2.4.2 | smc02482 | -
2-oxoglutarate dehydrogenase E1 component   reaction 2 | Lipoamide + 3-Carboxy-1-hydroxypropyl-ThPP => TPP + S-Succinyldihydrolipoamide | cytosol | 1.2.4.2 | smc02482 | -
2-oxoglutarate dehydrogenase E2 component | Succinyl-CoA + Dihydrolipoamide <=> CoA + S-Succinyldihydrolipoamide | cytosol | 2.3.1.61 | smc02483 | -
Succinate-CoA synthetase | ATP + CoA + Succinate <=> ADP + Phosphate + Succinyl-CoA | cytosol | 6.2.1.5 | smc02480 and smc02481 | -
Fumarate hydratase | L-Malate <=> H2O + Fumarate | cytosol | 4.2.1.2 | smc00149 | -

Subsystem: Citrate cycle (TCA cycle)